One subsystem of 2026097.4 (emmamglass/Gardnerella_Pangenome), a genome-scale metabolic model of Bifidobacteriaceae bacterium VN002: 3 reactions and 6 genes.
The model file names no subsystems; reactions are grouped by the subsystem or pathway that their identifiers have in BiGG, VMH, KEGG or MetaCyc, so a group may be only a fragment of its pathway.
The model names genes by KEGG entries, such as cgy:CGLY_10085. These are probably homologs, not this organism's own genes.

reaction | equation | compartment | EC | gene rule | PMID
Phosphoglycolate Phosphatase, Glyoxysomal | 2-Phosphoglycolate + H2O → Phosphate + Glycolate | cytosol | 3.1.3.18 | cgy:CGLY_10085 or gvg:HMPREF0421_20820 or acac:EYQ97_09225 or gvh:HMPREF9231_0751 | -
1,2-Ethanediol:Nad+ Oxidoreductase | 1,2-Ethanediol + NAD ⇌ NADH + H+ + Glycolaldehyde | cytosol | 1.1.1.77 | gvh:HMPREF9231_0868 | -
Formyltetrahydrofolate Hydrolase | H2O + 10-Formyltetrahydrofolate ⇌ Formate + H+ + Tetrahydrofolate | cytosol | 3.5.1.10 | hae:halTADL_3051 | -

Subsystem: Glyoxylate and dicarboxylate metabolism